AGORA2 Mycobacterium abscessus 4S 0116 S: Cholesterol metabolism
Organism: Mycobacterium abscessus 4S 0116 S
3 reactions and 2 genes.
Reactions are grouped by the subsystem they have in other AGORA2 strains.

- Dimethylallyl diphosphate + Isopentenyl diphosphate => Geranyl diphosphate + Diphosphate in the cytoplasm. Dimethylallyltranstransferase (EC 2.5.1.1), encoded by unknown gene and HJ99_RS18845 and unknown genes. Rhea 22411; KEGG R01658; MetaNetX MNXR97512.
- Geranyl diphosphate + Isopentenyl diphosphate => Farnesyl diphosphate + Diphosphate in the cytoplasm. Geranyltranstransferase (EC 2.5.1.10), encoded by HJ99_RS09450 or unknown genes and HJ99_RS18845 and unknown gene). Rhea 19364; KEGG R02003; MetaNetX MNXR99634.
- Farnesyl diphosphate + Isopentenyl diphosphate => 2-trans,6-trans,10-trans-geranylgeranyl diphosphate(3-) + Diphosphate in the cytoplasm. Farnesyltranstransferase (EC 2.5.1.29), encoded by HJ99_RS09450 or HJ99_RS18845. MetaNetX MNXR55435.

Genes: HJ99_RS18845, HJ99_RS09450